One subsystem of filtered-Reactions.tbl (DriesClose/Validation-PaRMMoSaHN), a genome-scale metabolic model of an organism or community that the file does not name: 4 reactions and 1 gene.

1. CDP-choline:1,2-diacyl-sn-glycerol cholinephosphotransferase, EC 2.7.8.2, 2.7.8.16
   CDPcholine + 1,2-Diacyl-sn-glycerol => H+ + CMP + Lecithin  (cytosol)
   Genes: EABAIN_09780

2. CDP-choline:1-alkyl-2-acetylglycerol cholinephosphotransferase, EC 2.7.8.2, 2.7.8.16
   CDPcholine + 1-Alkyl-2-acetyl-sn-glycerol <=> H+ + CMP + 2-Acetyl-1-alkyl-sn-glycero-3-phosphocholine  (cytosol)
   Genes: EABAIN_09780

3. CMP-N-trimethyl-2-aminoethylphosphonate:1,2-diacylglycerol cholinephosphotransferase, EC 2.7.8.2, 2.7.8.16
   1,2-Diacyl-sn-glycerol + CMP-2-trimethylaminoethylphosphonate <=> H+ + CMP + Diacylglyceryl-2-trimethylaminoethylphosphonate  (cytosol)
   Genes: EABAIN_09780

4. rxn07266, EC 2.7.8.2, 2.7.8.16
   CDPcholine + 1-Alkyl-2-acylglycerol <=> H+ + CMP + 1-Radyl-2-acyl-sn-glycero-3-phosphocholine  (cytosol)
   Genes: EABAIN_09780

Subsystem: diacylglycerol biosynthesis (PUFA enrichment in oilseed)